One subsystem of AGORA2 Staphylococcus aureus subsp aureus CIGC128, a genome-scale metabolic model of Staphylococcus aureus subsp aureus CIGC128, version 2.01: 33 reactions and 33 genes.

1. 6-phospho-beta-glucosidase, EC 3.2.1.86
   H2O + Salicin 6-phosphate → 2-(Hydroxymethyl)phenol + D-Glucose 6-phosphate  (cytosol)
   Genes: DH56_RS08155

2. alpha-D-Glucose 6-phosphate ketol-isomerase, EC 5.3.1.9
   D-Glucose 6-phosphate ⇌ beta-D-glucose 6-phosphate  (cytosol)
   Genes: DH56_RS10845

3. beta-D-Glucose 6-phosphate ketol-isomerase, EC 5.3.1.9
   beta-D-glucose 6-phosphate ⇌ D-Fructose 6-phosphate  (cytosol)
   Genes: DH56_RS10845

4. Phosphofructokinase, EC 2.7.1.11
   ATP + D-Fructose 6-phosphate → ADP + D-Fructose 1,6-bisphosphate + H+  (cytosol)
   Genes: 931459.3.2172_22.peg

5. Fructose-Bisphosphate Aldolase, EC 4.1.2.13
   D-Fructose 1,6-bisphosphate ⇌ Dihydroxyacetone phosphate + Glyceraldehyde 3-phosphate  (cytosol)
   Genes: 931459.3.2610_5.peg or 931459.3.419_4.peg

6. Triose-Phosphate Isomerase, EC 5.3.1.1
   Dihydroxyacetone phosphate ⇌ Glyceraldehyde 3-phosphate  (cytosol)
   Genes: 931459.3.1224_45.peg

7. Glyceraldehyde-3-Phosphate Dehydrogenase, EC 1.2.1.12, 1.2.1.59
   Glyceraldehyde 3-phosphate + NAD+ + phosphate ⇌ 3-Phospho-D-glyceroyl phosphate + H+ + NADH  (cytosol)

8. Acylphosphatase, EC 3.6.1.7
   3-Phospho-D-glyceroyl phosphate + H2O → 3-Phospho-D-glycerate + H+ + phosphate  (cytosol)
   Genes: DH56_RS13330

9. Phosphoglycerate Kinase, EC 2.7.2.3
   3-Phospho-D-glycerate + ATP ⇌ 3-Phospho-D-glyceroyl phosphate + ADP  (cytosol)
   Genes: 931459.3.1223_30.peg

10. D-Glyceraldehyde-3-phosphate:NADP+ oxidoreductase(phosphorylating), EC 1.2.1.13, 1.2.1.59
   Glyceraldehyde 3-phosphate + NADP+ + phosphate ⇌ 3-Phospho-D-glyceroyl phosphate + H+ + NADPH  (cytosol)
   Genes: 931459.3.2426_12.peg

11. Phosphoglycerate Mutase, EC 5.4.2.1, 5.4.2.11, 5.4.2.12
   D-Glycerate 2-phosphate ⇌ 3-Phospho-D-glycerate  (cytosol)
   Genes: 931459.3.1225_34.peg or 931459.3.240_33.peg

12. Fructose-Bisphosphatase, EC 3.1.3.11
   D-Fructose 1,6-bisphosphate + H2O → D-Fructose 6-phosphate + phosphate  (cytosol)
   Genes: 931459.3.328_9.peg

13. Glucose-6-Phosphate Isomerase, EC 5.3.1.9
   D-Glucose 6-phosphate ⇌ D-Fructose 6-phosphate  (cytosol)
   Genes: 931459.3.1314_27.peg

14. Phosphoglucomutase, EC 5.4.2.2, 5.4.2.5, 5.4.2.8
   D-Glucose 1-phosphate ⇌ D-Glucose 6-phosphate  (cytosol)

15. Salicin 6 phosphate glucohydrolase, EC 3.2.1.86
   H2O + Salicin 6-phosphate → 2-(Hydroxymethyl)phenol + beta-D-glucose 6-phosphate  (cytosol)
   Genes: DH56_RS08155

16. Arbutin 6-phosphate glucohydrolase, EC 3.2.1.86
   Arbutin 6-phosphate + H2O → D-Glucose 6-phosphate + Hydroquinone  (cytosol)
   Genes: DH56_RS08155

17. Arbutin 6-phosphate glucohydrolase, EC 3.2.1.86
   Arbutin 6-phosphate + H2O → beta-D-glucose 6-phosphate + Hydroquinone  (cytosol)
   Genes: DH56_RS08155

18. alcohol dehydrogenase (ethanol), EC 1.1.1.1, 1.1.1.71
   Ethanol + NAD+ ⇌ Acetaldehyde + H+ + NADH  (cytosol)
   Genes: DH56_RS06905 or DH56_RS07600 or DH56_RS09590

19. Aldehyde Dehydrogenase (Acetaldehyde, NAD), EC 1.2.1.3, 1.2.1.5
   Acetaldehyde + H2O + NAD+ → Acetate + 2 H+ + NADH  (cytosol)
   Genes: DH56_RS16470 or DH56_RS17370

20. Acetyl Coenzyme A Synthetase, EC 6.2.1.1
   Acetate + ATP + CoA → Acetyl-CoA + AMP + Diphosphate  (cytosol)
   Genes: DH56_RS15175

21. pyruvate dehydrogenase (dihydrolipoamide) reversible, EC 2.3.1.12
   S-Acetyldihydrolipoamide + CoA ⇌ Acetyl-CoA + dihydrolipoamide  (cytosol)
   Genes: DH56_RS11500

22. pyruvate dehydrogenase (dihydrolipoamide dehydrogenase), EC 1.8.1.4
   dihydrolipoamide + NAD+ → H+ + lipoamide + NADH  (cytosol)
   Genes: DH56_RS14165 or DH56_RS11505 or DH56_RS09495

23. Thiamin diphosphate carboxylase
   Acetaldehyde + Thiamine diphosphate ⇌ Hydroxy ethyl Thiamin diphosphate  (cytosol)
   Genes: DH56_RS07785

24. aldehyde dehydrogenase D glyceraldehyde NAD
   D-Glyceraldehyde + H2O + NAD+ → D-glycerate + 2 H+ + NADH  (cytosol)
   Genes: DH56_RS17370 or DH56_RS16470

25. 6-phospho-beta-glucosidase, EC 3.2.1.86
   6-Phospho-beta-D-glucosyl-(1,4)-D-glucose + H2O → D-Glucose 6-phosphate + D-glucose  (cytosol)
   Genes: DH56_RS08155

26. aldose 1-epimerase (glucose), reversible, EC 5.1.3.3
   beta D-glucose ⇌ D-glucose  (cytosol)
   Genes: DH56_RS05245

27. Hexokinase (D-Glucose:ATP), EC 2.7.1.1, 2.7.1.2
   ATP + D-glucose → ADP + D-Glucose 6-phosphate + H+  (cytosol)
   Genes: DH56_RS14305

28. Enolase, EC 4.2.1.11
   D-Glycerate 2-phosphate ⇌ H2O + Phosphoenolpyruvate  (cytosol)
   Genes: 931459.3.1226_3.peg

29. Pyruvate Kinase, EC 2.7.1.40
   ADP + H+ + Phosphoenolpyruvate → ATP + Pyruvate  (cytosol)
   Genes: 931459.3.2171_36.peg

30. L-Lactate Dehydrogenase, EC 1.1.1.27
   L-lactate + NAD+ ⇌ H+ + NADH + Pyruvate  (cytosol)
   Genes: DH56_RS08030 or DH56_RS06465

31. fructose-1-phosphate kinase, EC 2.7.1.56
   ATP + D-Fructose 1-phosphate → ADP + D-Fructose 1,6-bisphosphate + H+  (cytosol)
   Genes: DH56_RS10040 and DH56_RS04595

32. ATPD-glucose 6-phosphotransferase, EC 2.7.1.1
   ATP + beta D-glucose → ADP + beta-D-glucose 6-phosphate + H+  (cytosol)
   Genes: DH56_RS14305

33. Phosphofructokinase, EC 2.7.1.11
   ATP + D-Tagatose 6-phosphate → ADP + H+ + D-Tagatose 1,6-biphosphate  (cytosol)
   Genes: (DH56_RS04595 and DH56_RS10040) or DH56_RS14995

Subsystem: Glycolysis/gluconeogenesis